MetaCyc:pyridoxal 5'-phosphate salvage I in an organism or community that the file does not name
Subsystem of Model Exported from COBRA Toolbox (emilpaulitz/PCM), a genome-scale metabolic model of an organism or community that the file does not name. It holds 3 reactions and 2 genes.

- O2, oxygen + Pyridoxine phosphate → Hydrogen peroxide + Pyridoxal phosphate in the chloroplast. pyridoxine 5'-phosphate:oxygen oxidoreductase (EC 1.4.3.5), encoded by lcl_OU466862.2_prot_CAH2070585.1_1427. Imported from aragem model, gpr from Uniprot
- Nicotinamide adenine dinucleotide phosphate + Pyridoxine ⇌ Nicotinamide adenine dinucleotide phosphate - reduced + H+, proton + Pyridoxal in the chloroplast. pyridoxine:NADP+ 4-oxidoreductase (EC 1.1.1.65), encoded by lcl_OU466862.2_prot_CAH2070090.1_932. Imported from aragem model, gpr from Uniprot
- H2O, water + O2, oxygen + H+, proton + Pyridoxamine phosphate → Ammonia + Hydrogen peroxide + Pyridoxal phosphate in the chloroplast. pyridoxamine-5'-phosphate:oxygen oxidoreductase (deaminating) (EC 1.4.3.5), encoded by lcl_OU466862.2_prot_CAH2070585.1_1427. Imported from aragem model, gpr from Uniprot

Genes: lcl_OU466862.2_prot_CAH2070585.1_1427, lcl_OU466862.2_prot_CAH2070090.1_932